Exchange and demand reactions in Streptococcus criceti
Subsystem of Streptococcus_criceti_MAG_02__testmultiplegenomes_RAST_fbamodel_SEED_model (TheMEMOLab/SalmonMicrobialGenomeAtlas_SMGA), a genome-scale metabolic model of Streptococcus criceti. It holds 124 reactions.

Boundary reactions, cytosol_0, both ways: 4-5-dihydroxy-2-3-pentanedione; Biomass.

Boundary reactions, extracellular_0, both ways: L-methionine R-oxide; Pb; L-alanylglycine; ala-L-Thr-L; PPi; H+; ala-L-glu-L; Salicin; Cd2+; GLUM; D-Fructose; Cu2+; L-Leucine; L-Arabinose; D-Mannitol; Cys-Gly; NH3; L-Arginine; Ornithine; Malonate; Na+; Maltose; K+; Nicotinamide ribonucleotide; Glycerol; Gly-Met; Phosphate; L-Methionine; Citrate; Zn2+; ala-L-asp-L; Sucrose; Dulcose; Gly-Phe; Spermidine; Xylose; D-Methionine; N-Acetyl-D-glucosamine; Butyro-betaine; Gly-Cys; Ursin; LACT; Putrescine; Gly-Gln; L-Cysteine; Sorbitol; Galactose; Mg; D-Mannose; Fe2+; BET; Gly-Tyr; fe3; Mn2+; Co2+; ARSENOBETAINE; L-Methionine S-oxide; Cl-; Hg2+; Ala-Leu; gly-asp-L; D-Glucose; TRHL; crotonobetaine; gly-pro-L; Gly-Leu; L-Isoleucine; BIOT; L-Ascorbate; O2; gly-glu-L; Ala-Gln; Uracil; L-Glutamine; met-L-ala-L; L-Valine; gly-asn-L; Methanol; Ala-His; L-Cystine; Enterobactin; Fe-enterochlin; CO2; Methane; H2; H2O; L-Aspartate; S-Adenosyl-L-methionine; L-Glutamate; L-Proline; Cbl; Riboflavin; Thiamin; L-Phenylalanine; Folate; Pyridoxal; L-Asparagine; Heme; L-Threonine; PAN; L-Serine; L-Alanine; L-Tryptophan; L-Tyrosine; Glycine; L-Histidine; L-Lysine; Niacin; Acetate; D-Arabinose; Adenosine; CoA; meso-2,6-Diaminopimelate; Ca2+; Sulfate; Chorismate; 5-Aminolevulinate; 1,2-Diacyl-sn-glycerol dioctadecanoyl; GTP; NADP; TTP; 4-Hydroxybenzoate.